# Cardiolipin Biosynthesis CL(14:0/a-15:0/18:2(9Z,11Z)/i-19:0) (SMP0299645)

Organism: Mus musculus
Category: Metabolite Pathway / Metabolic

## Description
Cardiolipin (CL) is an important component of the inner mitochondrial membrane where it constitutes about 20% of the total lipid composition. It is essential for the optimal function of numerous enzymes that are involved in mitochondrial energy metabolism (Wikipedia). Cardiolipin biosynthesis occurs mainly in the mitochondria, but there also exists an alternative synthesis route for CDP-diacylglycerol that takes place in the endoplasmic reticulum. This second route may supplement this pathway. All membrane-localized enzymes are coloured dark green in the image. First, dihydroxyacetone phosphate (or glycerone phosphate) from glycolysis is used by the cytosolic enzyme glycerol-3-phosphate dehydrogenase [NAD(+)] to synthesize sn-glycerol 3-phosphate. Second, the mitochondrial outer membrane enzyme glycerol-3-phosphate acyltransferase esterifies an acyl-group to the sn-1 position of sn-glycerol 3-phosphate to form 1-acyl-sn-glycerol 3-phosphate (lysophosphatidic acid or LPA). Third, the enzyme 1-acyl-sn-glycerol-3-phosphate acyltransferase converts LPA into phosphatidic acid (PA or 1,2-diacyl-sn-glycerol 3-phosphate) by esterifying an acyl-group to the sn-2 position of the glycerol backbone. PA is then transferred to the inner mitochondrial membrane to continue cardiolipin synthesis. Fourth, magnesium-dependent phosphatidate cytidylyltransferase catalyzes the conversion of PA into CDP-diacylglycerol. Fifth, CDP-diacylglycerol--glycerol-3-phosphate 3-phosphatidyltransferase synthesizes phosphatidylglycerophosphate (PGP). Sixth, phosphatidylglycerophosphatase and protein-tyrosine phosphatase dephosphorylates PGP to form phosphatidylglycerol (PG). Last, cardiolipin synthase catalyzes the synthesis of cardiolipin by transferring a phosphatidyl group from a second CDP-diacylglycerol to PG. It requires a divalent metal cation cofactor.

## Proteins
Glycerol-3-phosphate dehydrogenase [NAD(+)], cytoplasmic (Gpd1, P13707); Glycerol-3-phosphate dehydrogenase [NAD(+)], cytoplasmic (Gpd1, Q5DTS5); 1-Acyl-sn-glycerol-3-phosphate acyltransferase epsilon (Agpat5, Q9D1E8); 1-acyl-sn-glycerol-3-phosphate acyltransferase epsilon (Agpat5, Q8CGN6); Phosphatidate cytidylyltransferase 2 (Cds2, Q99L43); Phosphatidate cytidylyltransferase 2 (Cds2, Q6NSU1); CDP-diacylglycerol--glycerol-3-phosphate 3-phosphatidyltransferase, mitochondrial (Pgs1, Q8BHF7); CDP-diacylglycerol--glycerol-3-phosphate 3-phosphatidyltransferase, mitochondrial (Pgs1, Q8R4R7); Phosphatidylglycerophosphatase and protein-tyrosine phosphatase 1 (Ptpmt1, Q66GT5); Phosphatidylglycerophosphatase and protein-tyrosine phosphatase 1 (Ptpmt1, Q9D622); Glycerol-3-phosphate acyltransferase; Cardiolipin synthase

## Genes in the diagram
Gpam, Crls1

## Metabolites
CDP-DG(14:0/18:1(9Z)); Coenzyme A; Cytidine monophosphate; Cytidine triphosphate; Dihydroxyacetone phosphate; Glycerol 3-phosphate; Hydrogen Ion; LysoPA(14:0/0:0); NAD; NADH; Oleoyl-CoA; PA(14:0/18:1(9Z)); PG(16:0/16:0); PGP(14:0/18:1(9Z)); Phosphate; Pyrophosphate; Tetradecanoyl-CoA ; Water

## Reactions among these elements
1. Dihydroxyacetone phosphate + NADH => Glycerol 3-phosphate + NAD; enzyme: Glycerol-3-phosphate dehydrogenase [NAD(+)], cytoplasmic (Gpd1)
2. CDP-DG(14:0/18:1(9Z)) + Glycerol 3-phosphate => PGP(14:0/18:1(9Z)) + Cytidine monophosphate; enzyme: CDP-diacylglycerol--glycerol-3-phosphate 3-phosphatidyltransferase, mitochondrial
3. Tetradecanoyl-CoA  + Glycerol 3-phosphate => Coenzyme A + LysoPA(14:0/0:0); enzyme: Glycerol-3-phosphate acyltransferase (Gpam), glycerol-3-phosphate acyltransferase
4. LysoPA(14:0/0:0) + Oleoyl-CoA => Coenzyme A + PA(14:0/18:1(9Z)); enzyme: 1-Acyl-sn-glycerol-3-phosphate acyltransferase epsilon

## References
PMID 3027100, PMID 3755721, PMID 3015943, PMID 1721057, PMID 16682971, PMID 16141072